outputD (diCenzo-GC/Tn-Core): Pyrimidine metabolism
Organism: an organism or community that the file does not name
29 reactions and 19 genes.
The model file names no subsystems; reactions are grouped by the subsystem or pathway that their identifiers have in BiGG, VMH, KEGG or MetaCyc, so a group may be only a fragment of its pathway.

reaction | equation | compartment | EC | gene rule | PMID
ATP:nucleoside-diphosphate phosphatransferase | ATP + UDP <=> ADP + UTP | cytosol | 2.7.4.6 | smc00595 | -
UTP:ammonia ligase(ADP-forming) | ATP + NH3 + UTP <=> 2 H+ + ADP + Phosphate + CTP | cytosol | 6.3.4.2 | smc01025 | -
ATP:nucleoside-diphosphate phosphatransferase | ATP + CDP <=> ADP + CTP | cytosol | 2.7.4.6 | smc00595 | -
CTP aminohydrolase | H+ + H2O + CTP => NH3 + UTP | cytosol | 3.5.4.13 | smc02218 | -
UTP:ammonia ligase(ADP-forming) | ATP + H2O + L-Glutamine + UTP => 2 H+ + ADP + Phosphate + L-Glutamate + CTP | cytosol | 6.3.4.2 | smc01025 | -
ATP:CMP phosphotransferase | ATP + dCMP <=> ADP + dCDP | cytosol | 2.7.4.14, 2.7.4.25 | smc00334 | -
ATP:nucleoside-diphosphate phosphatransferase | ATP + dCDP <=> ADP + dCTP | cytosol | 2.7.4.6 | smc00595 | -
dCTP aminohydrolase | H+ + H2O + dCTP <=> NH3 + dUTP | cytosol | 3.5.4.13 | smc02218 | -
ATP:nucleoside-diphosphate phosphatransferase | ATP + dUDP <=> ADP + dUTP | cytosol | 2.7.4.6 | smc00595 | -
(S)-Dihydroorotate:oxygen oxidoreductase | O2 + S-Dihydroorotate => H2O2 + Orotate | cytosol | 1.3.3.1, 1.3.98.1 | smc02245 | -
Orotidine-5'-phosphate:pyrophosphate phosphoribosyltransferase | PRPP + Orotate => PPi + Orotidylic acid | cytosol | 2.4.2.10 | smc02165 | -
Orotidine-5'-phosphate carboxy-lyase | H+ + Orotidylic acid => CO2 + UMP | cytosol | 4.1.1.23 | smc00412 | -
ATP:nucleoside-phosphate phosphotransferase | ATP + UMP <=> ADP + UDP | cytosol | 2.7.4.14, 2.7.4.22, 2.7.4.4 | smc02099 | -
Cytidine-5'-monophosphate phosphohydrolase | H2O + CMP => H+ + Phosphate + Cytidine | cytosol | 3.1.3.5, 3.1.3.91 | smc04018 | -
ITP:cytidine 5'-phosphotransferase | Cytidine + ITP <=> CMP + IDP | cytosol | 2.7.1.48 | smc00334 | -
ATP:CMP phosphotransferase | ATP + CMP <=> ADP + CDP | cytosol | 2.7.4.14, 2.7.4.25 | smc00334 | -
Ribonucleotide reductase: CDP | trdrd + CDP => H2O + trdox + dCDP | cytosol | 1.17.4.1 | smc01237 | -
TRDR | H+ + trdox + NADPH <=> trdrd + NADP | cytosol | 1.6.4.5, 1.8.1.9 | smc01224 | -
Ribonucleotide reductase: UDP | trdrd + UDP => H2O + trdox + dUDP | cytosol | 1.17.4.1 | smc01237 | -
ATP:dTMP phosphotransferase | ATP + dUMP <=> ADP + dUDP | cytosol | 2.7.4.4, 2.7.4.9 | smc02099 | -
2'-Deoxycytidine 5'-monophosphate phosphohydrolase | H2O + dCMP => H+ + Phosphate + Deoxycytidine | cytosol | 3.1.3.-, 3.1.3.5 | smc04018 | -
5,10-Methylenetetrahydrofolate:dUMP C-methyltransferase | dUMP + 5-10-Methylenetetrahydrofolate => dTMP + Dihydrofolate | cytosol | 2.1.1.45 | smc01444 | -
ATP:dTMP phosphotransferase | ATP + dTMP <=> ADP + dTDP | cytosol | 2.7.4.12, 2.7.4.13, 2.7.4.9 | smc01189 | -
ATP:nucleoside-diphosphate phosphatransferase | ATP + dTDP <=> ADP + TTP | cytosol | 2.7.4.6 | smc00595 | -
Thymidylate 5'-phosphohydrolase | H2O + dTMP => H+ + Phosphate + Thymidine | cytosol | 3.1.3.35, 3.1.3.5 | smc04018 | -
(S)-Dihydroorotate amidohydrolase | H2O + S-Dihydroorotate <=> H+ + N-Carbamoyl-L-aspartate | cytosol | 3.5.2.3 | smc01361 or smc02166 | -
5'-nucleotidase (dUMP) | H2O + dUMP => H+ + Phosphate + Deoxyuridine | cytosol | 3.1.3.5 | smc04018 or smc02063 | -
Carbon-dioxide:L-glutamine amido-ligase (ADP-forming, | 2 ATP + H2O + H2CO3 + L-Glutamine => H+ + 2 ADP + Phosphate + L-Glutamate + Carbamoylphosphate | cytosol | 6.3.5.5 | smc01569 and (smc01215) | -
Carbamoyl-phosphate:L-aspartate carbamoyltransferase | L-Aspartate + Carbamoylphosphate => 2 H+ + Phosphate + N-Carbamoyl-L-aspartate | cytosol | 2.1.3.2 | smc01360 | -